Pentose and glucuronate interconversions in Fusobacterium periodonticum 1 1 41FAA
Subsystem of AGORA2 Fusobacterium periodonticum 1 1 41FAA, a genome-scale metabolic model of Fusobacterium periodonticum 1 1 41FAA, version 2.01. It holds 4 reactions and 5 genes.

- D-ribulose 5-phosphate(2-) <-> D-Arabinose 5-phosphate in the cytosol. arabinose-5-phosphate isomerase (EC 5.3.1.13), encoded by 469621.3.peg.1207.
- 2-Dehydro-3-deoxy-D-gluconate + ATP -> 2-Dehydro-3-deoxy-D-gluconate 6-phosphate + ADP + H+ in the cytosol. 2-dehydro-3-deoxygluconokinase (EC 2.7.1.178, 2.7.1.45), encoded by 469621.3.peg.1472 and 469621.3.peg.1473.
- L-Ribulose 5-phosphate <-> L-Xylulose 5-phosphate in the cytosol. L-ribulose-5-phosphate 3-epimerase (EC 5.1.3.22, 5.-.-.-), encoded by 469621.3.peg.1675.
- H2O + 2 NAD+ + UDPglucose <-> 3 H+ + 2 NADH + UDP-D-glucuronate in the cytosol. UDPglucoseNAD+ oxidoreductase (EC 1.1.1.22), encoded by 469621.3.peg.1895.